NT5042 (franciscozorrilla/melanie_screen_GEMs): Lipids
Organism: an organism or community that the file does not name
5 reactions and 3 genes.
The model file names no subsystems; reactions are grouped by the subsystem or pathway that their identifiers have in BiGG, VMH, KEGG or MetaCyc, so a group may be only a fragment of its pathway.

- Acetyl-CoA + Decanoyl CoA ⇌ 3-Oxododecanoyl-CoA + CoA in the cytosol. Acetyl CoA C acyltransferase  decanoyl CoA (EC 2.3.1.16), no gene assigned.
- O2 + 2 2-Methylbutanoyl-CoA → 2 H2O + 2 Trans-2-Methylbut-2-enoyl-CoA in the cytosol. Acyl CoA dehydrogenase  2 methylbutnoyl CoA (EC 1.3.99.2), no gene assigned.
- NAD+ + Decanoyl CoA ⇌ Trans-Dec-2-enoyl-CoA + H+ + NADH in the cytosol. Acyl CoA dehydrogenase  decanoyl CoA (EC 1.1.1, 1.3.99.3), no gene assigned.
- NAD+ + 3-Hydroxy-2-methylpropanoate → H+ + NADH + S Methylmalonate semialdehyde in the cytosol. 3 hydroxyacyl CoA dehydrogenase, no gene assigned.
- Acetyl-CoA + 17 H+ + 6 Malonyl-CoA + 12 NADPH → 6 CO2 + 7 CoA + 5 H2O + 12 NADP+ + Tetradecanoate (n-C14:0) in the cytosol. B-ketoacyl synthetase (n-C14:0) (EC 2.3.1.41), encoded by NC_014334_2_1898 or (NC_014334_2_1894 and NC_014334_2_1895 and NC_014334_2_1898).